One subsystem of Path2Models BMID000000140758, a genome-scale metabolic model of Chlamydia trachomatis (strain D/UW-3/Cx): 2 reactions and 3 genes.
The model assigns no subsystems; reactions are grouped by the KEGG pathway of their KEGG reaction, so a group may be only a fragment of its pathway. Arrows are two-way because the pipeline did not curate directions.

reaction | equation | compartment | EC | gene rule | PMID
2-Oxoadipate:lipoamde 2-oxidoreductase(decarboxylating and acceptor-succinylating) | 2 H(+) + 2-oxoadipate(2-) + Enzyme N6-(lipoyl)lysine ⇌ CO(2) + [Dihydrolipoyllysine-residue succinyltransferase] S-glutaryldihydrolipoyllysine | intracellular | 1.2.4.2 | CT054 | -
Glutaryl-CoA:dihydrolipoamide S-succinyltransferase | dihydrolipoylprotein + glutaryl-CoA(5-) ⇌ CoA + [Dihydrolipoyllysine-residue succinyltransferase] S-glutaryldihydrolipoyllysine | intracellular | 2.3.1.61 | CT055 or CT400 | -

Subsystem: Lysine degradation